iexGF_MM_BT (opencobra/cobratoolbox): Pentose Phosphate Pathway
Organism: Bacteroides thetaiotaomicron VPI-5482
33 reactions and 38 genes.

reaction | equation | compartment | EC | gene rule | PMID
BTEDA_R: 2-dehydro-3-deoxy-D-gluconate-6-phosphate | BT2ddg6p <-> BTpyr + BTg3p | cytosol | - | BT_0489 | -
BTTALA: transaldolase | BTg3p + BTs7p <-> BTe4p + BTf6p | cytosol | - | BT_1658 | -
BTFBA3: Sedoheptulose 1,7-bisphosphate D-glyceraldehyde-3-phosphate-lyase | BTs17bp <-> BTdhap + BTe4p | cytosol | - | BT_1106 or BT_1659 or BT_1691 | -
BTTKT2: transketolase | BTe4p + BTxu5p-D <-> BTg3p + BTf6p | cytosol | - | BT_0347 | -
BTTKT1: transketolase | BTr5p + BTxu5p-D <-> BTg3p + BTs7p | cytosol | - | BT_0347 | -
BTPFK_3: ATPSedoheptulose 7-phosphate 1-phosphotransferase | BTatp + BTs7p -> BTh + BTadp + BTs17bp | cytosol | - | BT_1102 or BT_2062 or BT_3356 | -
BTDRBKr: Deoxyribokinase | BTh + BTadp + BT2dr5p <-> BTatp + BTdrib | cytosol | - | BT_2799 or BT_3576 or (BT_2803 and BT_2804) | -
BTPRPPS: phosphoribosylpyrophosphate synthetase | BTatp + BTr5p <-> BTh + BTamp + BTprpp | cytosol | - | BT_0748 | -
BTG6PBDH: beta-D-Glucose-6-phosphateNADP+ 1-oxoreductase | BTnadp + BTg6p-B <-> BTh + BTnadph + BT6pgl | cytosol | - | BT_1221 | -
BTG6PDH2r: glucose 6-phosphate dehydrogenase | BTnadp + BTg6p <-> BTh + BTnadph + BT6pgl | cytosol | - | BT_1221 | -
BTPGL: 6-phosphogluconolactonase | BTh2o + BT6pgl -> BTh + BT6pgc | cytosol | - | BT_1220 | -
BTGND: phosphogluconate dehydrogenase | BTnadp + BT6pgc -> BTnadph + BTco2 + BTru5p-D | cytosol | - | BT_1222 | -
BTRPE: ribulose 5-phosphate 3-epimerase | BTru5p-D <-> BTxu5p-D | cytosol | - | BT_3946 | -
BTRPI: ribose-5-phosphate isomerase | BTr5p <-> BTru5p-D | cytosol | - | BT_0346 or BT_1986 | -
BTRBK: ribokinase | BTatp + BTrib-D -> BTh + BTadp + BTr5p | cytosol | - | BT_2799 or BT_3576 or (BT_2803 and BT_2804) | -
MMDRBK: Deoxyribokinase | MMatp + MMdrib -> MMadp + MMh + MM2dr5p | cytosol | - | 71336.1 | -
MMDRPA: deoxyribose-phosphate aldolase | MM2dr5p -> MMacald + MMg3p | cytosol | - | - | -
MMTALA: transaldolase | MMg3p + MMs7p <-> MMf6p + MMe4p | cytosol | - | 21351.1 | -
MMTKT2: transketolase | MMxu5p-D + MMe4p <-> MMg3p + MMf6p | cytosol | - | 74419.1 or 11670.1 or 83553.1 | -
MMTKT1: transketolase | MMr5p + MMxu5p-D <-> MMg3p + MMs7p | cytosol | - | 74419.1 or 11670.1 or 83553.1 or 21881.1 | -
MMG6PDH2r: glucose 6-phosphate dehydrogenase | MMnadp + MMg6p <-> MMh + MMnadph + MM6pgl | cytosol | - | 14381.1 | -
MMPGL: 6-phosphogluconolactonase | MMh2o + MM6pgl -> MMh + MM6pgc | cytosol | - | 66171.1 | -
MMGND: phosphogluconate dehydrogenase | MMnadp + MM6pgc -> MMnadph + MMco2 + MMru5p-D | cytosol | - | 110208.1 | -
MMRPE: ribulose 5-phosphate 3-epimerase | MMru5p-D <-> MMxu5p-D | cytosol | - | 66646.1 or 66646.2 | -
MMRPI: ribose-5-phosphate isomerase | MMr5p <-> MMru5p-D | cytosol | - | 19895.1 | -
MMPRPPS: phosphoribosylpyrophosphate synthetase | MMatp + MMr5p <-> MMh + MMamp + MMprpp | cytosol | - | 75456.1 or 75456.2 or 19139.1 or 110639.1 | -
MMG6PDH1er: glucose-6-phosphate dehydrogenase, endoplasmic reticulum | MMnad + MMg6p -> MMh + MMnadh + MM6pgl | endoplasmic reticulum | - | 100198.1 | -
MMG6PDH1rer: glucose-6-phosphate dehydrogenase, endoplasmic reticulum | MMnad + MMg6p <-> MMh + MMnadh + MM6pgl | endoplasmic reticulum | - | 100198.1 | -
MMG6PDH2rer: glucose 6-phosphate dehydrogenase, endoplasmic reticulum | MMnadp + MMg6p <-> MMh + MMnadph + MM6pgl | endoplasmic reticulum | - | 100198.1 | -
MMPGLer: 6-phosphogluconolactonase, endoplasmic reticulum | MMh2o + MM6pgl -> MMh + MM6pgc | endoplasmic reticulum | - | 100198.1 | -
MMGNDer: phosphogluconate dehydrogenase, endoplasmic reticulum | MMnadp + MM6pgc -> MMnadph + MMco2 + MMru5p-D | endoplasmic reticulum | - | - | -
MMPPM: phosphopentomutase | MMr1p <-> MMr5p | cytosol | - | 72157.1 | -
MMRBK: ribokinase | MMatp + MMrib-D -> MMadp + MMh + MMr5p | cytosol | - | 71336.1 | -

Genes: BT_2799, BT_3576, BT_2803, BT_2804, BT_0489, BT_1106, BT_1659, BT_1691, BT_1221, BT_1222, BT_1102, BT_2062, BT_3356, BT_1220, BT_0748, BT_3946, BT_0346, BT_1986, BT_1658, BT_0347, 71336.1, 100198.1, 14381.1, 110208.1, 66171.1, 72157.1, 75456.1, 75456.2, 19139.1, 110639.1, 66646.1, 66646.2, 19895.1, 21351.1, 74419.1, 11670.1, 83553.1, 21881.1